Pyruvate metabolism in an organism or community that the file does not name
Subsystem of SRR9205925.asm1 (Gibbons-Lab/2021_microbiome_course_data), a genome-scale metabolic model of an organism or community that the file does not name. It holds 20 reactions and 25 genes.
The model file names no subsystems; reactions are grouped by the subsystem or pathway that their identifiers have in BiGG, VMH, KEGG or MetaCyc, so a group may be only a fragment of its pathway.

- Acetate + ATP <-> Acetyl-adenylate + Diphosphate in the cytosol. AADb, encoded by k141_31_35.
- Acetyl-adenylate + CoA <-> Acetyl-CoA + AMP in the cytosol. AADa, encoded by k141_31_35.
- Acetaldehyde + CoA + NAD+ <-> Acetyl-CoA + H+ + NADH in the cytosol. Acetaldehyde dehydrogenase (acetylating) (EC 1.2.1.10), encoded by k141_31_22.
- Acetyl-CoA + Phosphate <-> Acetyl phosphate + CoA in the cytosol. Phosphotransacetylase (EC 2.3.1.8), encoded by k141_133_8 or k141_83_187.
- Acetate + ATP <-> Acetyl phosphate + ADP in the cytosol. Acetate kinase (EC 2.7.2.1, 2.7.2.15), encoded by k141_106_103 or k141_83_188.
- Acetate + Succinyl-CoA <-> Acetyl-CoA + Succinate in the cytosol. Succinyl-CoA:acetate CoA transferase (EC 2.8.3.18), encoded by k141_18_34.
- Hydroxy ethyl Thiamin diphosphate + Lipoamide <-> S-Acetyldihydrolipoamide + Thiamine diphosphate in the cytosol. 2-alpha-Hydroxyethylthiamine diphosphate lipoamide, encoded by k141_23_30.
- Acetate + ATP + CoA -> Acetyl-CoA + AMP + Diphosphate in the cytosol. Acetyl-CoA synthetase (EC 6.2.1.1), encoded by k141_31_35.
- Acetol cytosol + H+ + NADPH -> (S)-Propane-1,2-diol + NADP+ in the cytosol. Aldose reductase (acetol), encoded by k141_41_128.
- Reduced glutathione + D-Lactaldehyde + NAD+ <-> H+ + (R)-S-Lactoylglutathione + NADH in the cytosol. D-Lactaldehyde NAD+ oxidoreductase (glutathione-formylating), no gene assigned.
- L-Lactate <-> D-Lactate in the cytosol. Lactate racemase (EC 5.1.2.1), no gene assigned.
- D-Lactate + NAD+ <-> H+ + NADH + Pyruvate in the cytosol. D-lactate dehydrogenase (EC 1.1.1.28), encoded by k141_112_64 or k141_116_57.
- CoA + Pyruvate -> Acetyl-CoA + Formate in the cytosol. Pyruvate formate lyase (EC 2.3.1.54), encoded by k141_30_17 or k141_89_144 or (k141_30_17 and k141_30_18) or (k141_89_144 and k141_89_145).
- CoA + Flavodoxin (oxidized) - obsolete + H+ + Pyruvate -> Acetyl-CoA + CO2 + Flavodoxin (reduced) - obsolete in the cytosol. Pyruvate flavodoxin oxidoreductase (EC 1.2.7.-, 1.2.7.1), encoded by (k141_12_3 and k141_13_31) or (k141_12_3 and k141_23_31).
- H+ + O2 + Phosphate + Pyruvate -> Acetyl phosphate + CO2 + Hydrogen peroxide in the cytosol. Pyruvate oxidase, encoded by k141_81_42.
- ATP [cytosol] + H2O [cytosol] + Sodium [cytosol] -> ADP [cytosol] + H+ [cytosol] + Sodium [extracellular space] + Phosphate [cytosol]. Sodium transport out via ABC system (EC 3.6.3.15, 3.6.3.7), encoded by k141_35_90 or (k141_9_34 and k141_9_35).
- H+ + Oxaloacetate -> CO2 + Pyruvate in the cytosol. Oxaloacetate decarboxylase (EC 1.1.1.38, 1.1.1.40, 4.1.1.3), encoded by k141_109_30 or k141_133_8.
- H+ [cytosol] + 2 Sodium [cytosol] + Oxaloacetate [cytosol] -> CO2 [cytosol] + 2 Sodium [periplasm] + Pyruvate [cytosol]. Oxaloacetate decarboxylase sodium pump, encoded by k141_109_30 and k141_60_24.
- Acetaldehyde + H+ + NADH <-> Ethanol + NAD+ in the cytosol. Alcohol dehydrogenase  reverse rxn  acetaldehyde   ethanol (EC 1.1.1.1, 1.1.1.71), encoded by k141_31_22 or k141_92_4.
- Ethanol + NAD+ <-> Acetaldehyde + H+ + NADH in the cytosol. Alcohol dehydrogenase (ethanol) (EC 1.1.1.1, 1.1.1.71), encoded by k141_31_22 or k141_92_4.

Genes: k141_31_35, k141_31_22, k141_106_103, k141_83_188, k141_23_30, k141_92_4, k141_41_128, k141_112_64, k141_116_57, k141_35_90, k141_9_34, k141_9_35, k141_109_30, k141_133_8, k141_60_24, k141_30_17, k141_89_144, k141_30_18, k141_89_145, k141_12_3, k141_13_31, k141_23_31, k141_83_187, k141_81_42, k141_18_34